# Cardiolipin Biosynthesis CL(a-13:0/i-18:0/18:2(9Z,11Z)/i-17:0)[rac] (SMP0522433)

Organism: Mus musculus
Category: Metabolite Pathway / Metabolic

## Summary
Cardiolipin (CL) is an important component of the inner mitochondrial membrane where it constitutes about 20% of the total lipid composition. It is essential for the optimal function of numerous enzymes that are involved in mitochondrial energy metabolism (Wikipedia). Cardiolipin biosynthesis occurs mainly in the mitochondria, but there also exists an alternative synthesis route for CDP-diacylglycerol that takes place in the endoplasmic reticulum. This second route may supplement this pathway. All membrane-localized enzymes are coloured dark green in the image. First, dihydroxyacetone phosphate (or glycerone phosphate) from glycolysis is used by the cytosolic enzyme glycerol-3-phosphate dehydrogenase [NAD(+)] to synthesize sn-glycerol 3-phosphate. Second, the mitochondrial outer membrane enzyme glycerol-3-phosphate acyltransferase esterifies an acyl-group to the sn-1 position of sn-glycerol 3-phosphate to form 1-acyl-sn-glycerol 3-phosphate (lysophosphatidic acid or LPA). Third, the enzyme 1-acyl-sn-glycerol-3-phosphate acyltransferase converts LPA into phosphatidic acid (PA or 1,2-diacyl-sn-glycerol 3-phosphate) by esterifying an acyl-group to the sn-2 position of the glycerol backbone. PA is then transferred to the inner mitochondrial membrane to continue cardiolipin synthesis. Fourth, magnesium-dependent phosphatidate cytidylyltransferase catalyzes the conversion of PA into CDP-diacylglycerol. Fifth, CDP-diacylglycerol--glycerol-3-phosphate 3-phosphatidyltransferase synthesizes phosphatidylglycerophosphate (PGP). Sixth, phosphatidylglycerophosphatase and protein-tyrosine phosphatase dephosphorylates PGP to form phosphatidylglycerol (PG). Last, cardiolipin synthase catalyzes the synthesis of cardiolipin by transferring a phosphatidyl group from a second CDP-diacylglycerol to PG. It requires a divalent metal cation cofactor.

## Reactions among these elements
1. Dihydroxyacetone phosphate + NADH => Glycerol 3-phosphate + NAD; enzyme: Glycerol-3-phosphate dehydrogenase [NAD(+)], cytoplasmic (Gpd1)
2. Anteisotridecanoyl-CoA + Glycerol 3-phosphate => Coenzyme A + LysoPA(a-13:0/0:0); enzyme: Glycerol-3-phosphate acyltransferase
3. LysoPA(a-13:0/0:0) + Isooctadecanoyl-CoA => PA(a-13:0/i-18:0) + Coenzyme A; enzyme: 1-Acyl-sn-glycerol-3-phosphate acyltransferase epsilon
4. Cytidine triphosphate + PA(a-13:0/i-18:0) => Pyrophosphate + CDP-DG(a-13:0/i-18:0); enzyme: Phosphatidate cytidylyltransferase 2
5. CDP-DG(a-13:0/i-18:0) + Glycerol 3-phosphate => PGP(a-13:0/i-18:0) + Cytidine monophosphate; enzyme: CDP-diacylglycerol--glycerol-3-phosphate 3-phosphatidyltransferase, mitochondrial

## Proteins
Glycerol-3-phosphate dehydrogenase [NAD(+)], cytoplasmic (Gpd1, P13707); 1-Acyl-sn-glycerol-3-phosphate acyltransferase epsilon (Agpat5, Q9D1E8); Phosphatidate cytidylyltransferase 2 (Cds2, Q99L43); CDP-diacylglycerol--glycerol-3-phosphate 3-phosphatidyltransferase, mitochondrial (Pgs1, Q8BHF7); Phosphatidylglycerophosphatase and protein-tyrosine phosphatase 1 (Ptpmt1, Q66GT5)

## Metabolites
Anteisotridecanoyl-CoA; CDP-DG(18:2(9Z,11Z)/i-17:0); CDP-DG(a-13:0/i-18:0); Cytidine monophosphate; Cytidine triphosphate; Dihydroxyacetone phosphate; Glycerol 3-phosphate; Isooctadecanoyl-CoA; LysoPA(a-13:0/0:0); NAD; NADH; PA(a-13:0/i-18:0); PG(16:0/16:0); PGP(a-13:0/i-18:0)

## References
PMID 3027100, PMID 3755721, PMID 3015943, PMID 1721057, PMID 16682971, PMID 16141072